ecYeastGEM_LpH (SysBioChalmers/workshops): Biosynthesis of secondary metabolites (part 3 of 8)
Organism: Saccharomyces cerevisiae S288C
1125 reactions and 293 genes.

369. glycine-cleavage complex (lipoylprotein) (No1)
   dihydrolipoylprotein [mitochondrion] + NAD [mitochondrion] + 1.6898e-07 prot_P09624 [cytoplasm] + 1.6898e-07 prot_P39726 [cytoplasm] + 1.6898e-07 prot_P48015 [cytoplasm] + 1.6898e-07 prot_P49095 [cytoplasm] => H+ [mitochondrion] + lipoylprotein [mitochondrion] + NADH [mitochondrion]
   Genes: GCV3 [YAL044C] and GCV1 [YDR019C] and LPD1 [YFL018C] and GCV2 [YMR189W]

370. glycine-cleavage complex (lipoamide) (No2)
   9.992e-06 prot_P09624 [cytoplasm] + pmet_r_0505 [mitochondrion] + 9.992e-06 prot_P19262 [cytoplasm] + 9.992e-06 prot_P20967 [cytoplasm] => H+ [mitochondrion] + lipoamide [mitochondrion] + NADH [mitochondrion]
   Genes: KGD2 [YDR148C] and LPD1 [YFL018C] and KGD1 [YIL125W]

371. succinate-CoA ligase (ADP-forming) (No1)
   ADP [mitochondrion] + phosphate [mitochondrion] + succinyl-CoA [mitochondrion] + 1.382e-06 prot_P53312 [cytoplasm] + 1.382e-06 prot_P53598 [cytoplasm] => ATP [mitochondrion] + CoA [mitochondrion] + succinate [mitochondrion]
   Genes: LSC2 [YGR244C] and LSC1 [YOR142W]

372. succinate dehydrogenase (ubiquinone-6) (arm)
   succinate + ubiquinone-6 => pmet_r_1021  (mitochondrion)
   Genes: (SDH4 [YDR178W] and SDH9 [YJL045W] and SDH3 [YKL141W] and SDH2 [YLL041C]) or (SDH4 [YDR178W] and SDH3 [YKL141W] and SDH1 [YKL148C] and SDH2 [YLL041C]) or (SHH4 [YLR164W] and SDH9 [YJL045W] and SDH3 [YKL141W] and SDH2 [YLL041C])

373. succinate dehydrogenase (ubiquinone-6) (No1)
   pmet_r_1021 [mitochondrion] + 1.6633e-06 prot_P21801 [cytoplasm] + 1.6633e-06 prot_P33421 [cytoplasm] + 1.6633e-06 prot_P37298 [cytoplasm] + 1.6633e-06 prot_P47052 [cytoplasm] => fumarate [mitochondrion] + ubiquinol-6 [mitochondrion]
   Genes: SDH4 [YDR178W] and SDH9 [YJL045W] and SDH3 [YKL141W] and SDH2 [YLL041C]

374. fumarase (No1)
   fumarate [mitochondrion] + H2O [mitochondrion] + 2.6838e-07 prot_P08417 [cytoplasm] => (S)-malate [mitochondrion]
   Genes: FUM1 [YPL262W]

375. malate dehydrogenase (No1)
   (S)-malate [mitochondrion] + NAD [mitochondrion] + 1.4589e-06 prot_P17505 [cytoplasm] => H+ [mitochondrion] + NADH [mitochondrion] + oxaloacetate [mitochondrion]
   Genes: MDH1 [YKL085W]

376. 2-methylcitrate synthase (No1)
   H2O [mitochondrion] + oxaloacetate [mitochondrion] + propionyl-CoA [mitochondrion] + 1.9659e-06 prot_P43635 [cytoplasm] => 2-methylcitrate [mitochondrion] + CoA [mitochondrion] + H+ [mitochondrion]
   Genes: CIT3 [YPR001W]

377. citrate synthase (arm)
   acetyl-CoA + H2O + oxaloacetate => pmet_r_0300  (mitochondrion)
   Genes: CIT1 [YNR001C] or CIT3 [YPR001W]

378. citrate synthase (No1)
   pmet_r_0300 [mitochondrion] + 1.9659e-06 prot_P00890 [cytoplasm] => citrate [mitochondrion] + CoA [mitochondrion] + H+ [mitochondrion]
   Genes: CIT1 [YNR001C]

379. citrate to cis-aconitate(3-) (No1)
   citrate [mitochondrion] + 9.692e-07 prot_P19414 [cytoplasm] => cis-aconitate [mitochondrion] + H2O [mitochondrion]
   Genes: ACO1 [YLR304C]

380. cis-aconitate(3-) to isocitrate (No1)
   cis-aconitate [mitochondrion] + H2O [mitochondrion] + 9.692e-07 prot_P19414 [cytoplasm] => isocitrate [mitochondrion]
   Genes: ACO1 [YLR304C]

381. isocitrate dehydrogenase (NAD+) (No1)
   isocitrate [mitochondrion] + NAD [mitochondrion] + 9.2593e-06 prot_P28241 [cytoplasm] + 9.2593e-06 prot_P28834 [cytoplasm] => 2-oxoglutarate [mitochondrion] + CO2 [mitochondrion] + NADH [mitochondrion]
   Genes: IDH1 [YNL037C] and IDH2 [YOR136W]

382. valine transaminase, mitochondiral (No1)
   2-oxoglutarate [mitochondrion] + L-valine [mitochondrion] + 2.2474e-07 prot_P38891 [cytoplasm] => 3-methyl-2-oxobutanoate [mitochondrion] + L-glutamate [mitochondrion]
   Genes: BAT1 [YHR208W]

383. 2-isopropylmalate synthase (No1)
   3-methyl-2-oxobutanoate [mitochondrion] + acetyl-CoA [mitochondrion] + H2O [mitochondrion] + 2.0143e-05 prot_P06208 [cytoplasm] => 2-isopropylmalate [mitochondrion] + CoA [mitochondrion] + H+ [mitochondrion]
   Genes: LEU4 [YNL104C]

384. valine transaminase, mitochondiral (reversible) (No1)
   3-methyl-2-oxobutanoate [mitochondrion] + L-glutamate [mitochondrion] + 2.584e-07 prot_P38891 [cytoplasm] => 2-oxoglutarate [mitochondrion] + L-valine [mitochondrion]
   Genes: BAT1 [YHR208W]

385. glutamyl-tRNA synthetase (No1)
   ATP [mitochondrion] + L-glutamate [mitochondrion] + tRNA(Glu) [mitochondrion] + 0.00019984 prot_P48525 [cytoplasm] => AMP [mitochondrion] + diphosphate [mitochondrion] + Glu-tRNA(Glu) [mitochondrion]
   Genes: MSE1 [YOL033W]

386. N-acteylglutamate synthase (arm)
   acetyl-CoA + L-glutamate => pmet_r_0761  (mitochondrion)
   Genes: ARG2 [YJL071W] or ARG7 [YMR062C]

387. N-acteylglutamate synthase (No1)
   pmet_r_0761 [mitochondrion] + 0.0012626 prot_P40360 [cytoplasm] => CoA [mitochondrion] + H+ [mitochondrion] + N-acetyl-L-glutamate [mitochondrion]
   Genes: ARG2 [YJL071W]

388. acetylglutamate kinase (No1)
   ATP [mitochondrion] + N-acetyl-L-glutamate [mitochondrion] + 3.6075e-05 prot_Q01217 [cytoplasm] => ADP [mitochondrion] + N-acetyl-L-gamma-glutamyl phosphate [mitochondrion]
   Genes: ARG56 [YER069W]

389. N-acetyl-g-glutamyl-phosphate reductase (No1)
   H+ [mitochondrion] + N-acetyl-L-gamma-glutamyl phosphate [mitochondrion] + NADPH [mitochondrion] + 3.6075e-05 prot_Q01217 [cytoplasm] => 2-acetamido-5-oxopentanoate [mitochondrion] + NADP(+) [mitochondrion] + phosphate [mitochondrion]
   Genes: ARG56 [YER069W]

390. aldehyde dehydrogenase (acetylaldehyde, NADP) (arm)
   acetaldehyde + H2O + NADP(+) => pmet_r_0175  (mitochondrion)
   Genes: ALD5 [YER073W] or ALD4 [YOR374W]

391. aldehyde dehydrogenase (acetylaldehyde, NADP) (No1)
   pmet_r_0175 [mitochondrion] + 7.7375e-06 prot_P40047 [cytoplasm] => acetate [mitochondrion] + 2 H+ [mitochondrion] + NADPH [mitochondrion]
   Genes: ALD5 [YER073W]

392. acetyl-CoA synthetase (No1)
   acetate [mitochondrion] + ATP [mitochondrion] + CoA [mitochondrion] + 4.4516e-06 prot_Q01574 [cytoplasm] => acetyl-CoA [mitochondrion] + AMP [mitochondrion] + diphosphate [mitochondrion]
   Genes: ACS1 [YAL054C]

393. acetyl-CoA C-acetyltransferase (No1)
   2 acetyl-CoA [mitochondrion] + 3.0864e-07 prot_P41338 [cytoplasm] => acetoacetyl-CoA [mitochondrion] + CoA [mitochondrion]
   Genes: ERG10 [YPL028W]

394. hydroxymethylglutaryl CoA synthase (No1)
   acetoacetyl-CoA [mitochondrion] + acetyl-CoA [mitochondrion] + H2O [mitochondrion] + 0.00066934 prot_P54839 [cytoplasm] => 3-hydroxy-3-methylglutaryl-CoA [mitochondrion] + CoA [mitochondrion] + H+ [mitochondrion]
   Genes: ERG13 [YML126C]

395. acetyl-CoA C-acetyltransferase (reversible) (No1)
   acetoacetyl-CoA [mitochondrion] + CoA [mitochondrion] + 5.5556e-11 prot_P41338 [cytoplasm] => 2 acetyl-CoA [mitochondrion]
   Genes: ERG10 [YPL028W]

396. acetyl-Coa carboxylase (No1)
   acetyl-CoA [mitochondrion] + ATP [mitochondrion] + bicarbonate [mitochondrion] + 2.354e-05 prot_P32874 [cytoplasm] => ADP [mitochondrion] + H+ [mitochondrion] + malonyl-CoA [mitochondrion] + phosphate [mitochondrion]
   Genes: HFA1 [YMR207C]

397. aldehyde dehydrogenase (acetylaldehyde, NADP) (No2)
   7.7375e-06 prot_P46367 [cytoplasm] + pmet_r_0175 [mitochondrion] => acetate [mitochondrion] + 2 H+ [mitochondrion] + NADPH [mitochondrion]
   Genes: ALD4 [YOR374W]

398. aldehyde dehydrogenase (indole-3-acetaldehyde, NADP) (arm)
   H2O + indol-3-ylacetaldehyde + NADP(+) => pmet_r_0178  (mitochondrion)
   Genes: ALD5 [YER073W] or ALD4 [YOR374W]

399. aldehyde dehydrogenase (indole-3-acetaldehyde, NADP) (No1)
   3.9085e-06 prot_P40047 [cytoplasm] + pmet_r_0178 [mitochondrion] => 2 H+ [mitochondrion] + indole-3-acetate [mitochondrion] + NADPH [mitochondrion]
   Genes: ALD5 [YER073W]

400. aldehyde dehydrogenase (indole-3-acetaldehyde, NADP) (No2)
   3.9085e-06 prot_P46367 [cytoplasm] + pmet_r_0178 [mitochondrion] => 2 H+ [mitochondrion] + indole-3-acetate [mitochondrion] + NADPH [mitochondrion]
   Genes: ALD4 [YOR374W]

401. isocitrate dehydrogenase (No1)
   isocitrate [mitochondrion] + NADP(+) [mitochondrion] + 9.9206e-06 prot_P21954 [cytoplasm] => 2-oxoglutarate [mitochondrion] + CO2 [mitochondrion] + NADPH [mitochondrion]
   Genes: IDP1 [YDL066W]

402. N-acteylglutamate synthase (reversible) (arm)
   CoA + H+ + N-acetyl-L-glutamate => pmet_r_0761_REV  (mitochondrion)
   Genes: ARG2 [YJL071W] or ARG7 [YMR062C]

403. N-acteylglutamate synthase (reversible) (No1)
   0.00035613 prot_P40360 [cytoplasm] + pmet_r_0761_REV [mitochondrion] => acetyl-CoA [mitochondrion] + L-glutamate [mitochondrion]
   Genes: ARG2 [YJL071W]

404. ornithine transacetylase (No1)
   L-glutamate [mitochondrion] + N(2)-acetyl-L-ornithine [mitochondrion] + 1.58329e-05 prot_Q04728 [cytoplasm] => N-acetyl-L-glutamate [mitochondrion] + ornithine [mitochondrion]
   Genes: ARG7 [YMR062C]

405. N-acteylglutamate synthase (reversible) (No2)
   1.3291e-05 prot_Q04728 [cytoplasm] + pmet_r_0761_REV [mitochondrion] => acetyl-CoA [mitochondrion] + L-glutamate [mitochondrion]
   Genes: ARG7 [YMR062C]

406. N-acteylglutamate synthase (No2)
   pmet_r_0761 [mitochondrion] + 0.0012626 prot_Q04728 [cytoplasm] => CoA [mitochondrion] + H+ [mitochondrion] + N-acetyl-L-glutamate [mitochondrion]
   Genes: ARG7 [YMR062C]

407. cis-aconitate(3-) to isocitrate (reversible) (No1)
   isocitrate [mitochondrion] + 9.692e-07 prot_P19414 [cytoplasm] => cis-aconitate [mitochondrion] + H2O [mitochondrion]
   Genes: ACO1 [YLR304C]

408. citrate to cis-aconitate(3-) (reversible) (No1)
   cis-aconitate [mitochondrion] + H2O [mitochondrion] + 9.692e-07 prot_P19414 [cytoplasm] => citrate [mitochondrion]
   Genes: ACO1 [YLR304C]

409. citrate synthase (No2)
   1.9659e-06 prot_P43635 [cytoplasm] + pmet_r_0300 [mitochondrion] => citrate [mitochondrion] + CoA [mitochondrion] + H+ [mitochondrion]
   Genes: CIT3 [YPR001W]

410. malate dehydrogenase (reversible) (No1)
   H+ [mitochondrion] + NADH [mitochondrion] + oxaloacetate [mitochondrion] + 1.4589e-06 prot_P17505 [cytoplasm] => (S)-malate [mitochondrion] + NAD [mitochondrion]
   Genes: MDH1 [YKL085W]

411. fumarase (reversible) (No1)
   (S)-malate [mitochondrion] + 2.6838e-07 prot_P08417 [cytoplasm] => fumarate [mitochondrion] + H2O [mitochondrion]
   Genes: FUM1 [YPL262W]

412. succinate dehydrogenase (ubiquinone-6) (reversible) (arm)
   fumarate + ubiquinol-6 => pmet_r_1021_REV  (mitochondrion)
   Genes: (SDH4 [YDR178W] and SDH9 [YJL045W] and SDH3 [YKL141W] and SDH2 [YLL041C]) or (SDH4 [YDR178W] and SDH3 [YKL141W] and SDH1 [YKL148C] and SDH2 [YLL041C]) or (SHH4 [YLR164W] and SDH9 [YJL045W] and SDH3 [YKL141W] and SDH2 [YLL041C])

413. succinate dehydrogenase (ubiquinone-6) (reversible) (No1)
   3.4897e-06 prot_P21801 [cytoplasm] + 3.4897e-06 prot_P33421 [cytoplasm] + 3.4897e-06 prot_P37298 [cytoplasm] + 3.4897e-06 prot_P47052 [cytoplasm] + pmet_r_1021_REV [mitochondrion] => succinate [mitochondrion] + ubiquinone-6 [mitochondrion]
   Genes: SDH4 [YDR178W] and SDH9 [YJL045W] and SDH3 [YKL141W] and SDH2 [YLL041C]

414. succinate dehydrogenase (ubiquinone-6) (reversible) (No2)
   3.4897e-06 prot_P21801 [cytoplasm] + 3.4897e-06 prot_P33421 [cytoplasm] + 3.4897e-06 prot_P37298 [cytoplasm] + 3.4897e-06 prot_Q00711 [cytoplasm] + pmet_r_1021_REV [mitochondrion] => succinate [mitochondrion] + ubiquinone-6 [mitochondrion]
   Genes: SDH4 [YDR178W] and SDH3 [YKL141W] and SDH1 [YKL148C] and SDH2 [YLL041C]

415. succinate dehydrogenase (ubiquinone-6) (reversible) (No3)
   3.4897e-06 prot_P21801 [cytoplasm] + 3.4897e-06 prot_P33421 [cytoplasm] + 3.4897e-06 prot_P47052 [cytoplasm] + 3.4897e-06 prot_Q06236 [cytoplasm] + pmet_r_1021_REV [mitochondrion] => succinate [mitochondrion] + ubiquinone-6 [mitochondrion]
   Genes: SHH4 [YLR164W] and SDH9 [YJL045W] and SDH3 [YKL141W] and SDH2 [YLL041C]

416. succinate dehydrogenase (ubiquinone-6) (No2)
   pmet_r_1021 [mitochondrion] + 1.6633e-06 prot_P21801 [cytoplasm] + 1.6633e-06 prot_P33421 [cytoplasm] + 1.6633e-06 prot_P37298 [cytoplasm] + 1.6633e-06 prot_Q00711 [cytoplasm] => fumarate [mitochondrion] + ubiquinol-6 [mitochondrion]
   Genes: SDH4 [YDR178W] and SDH3 [YKL141W] and SDH1 [YKL148C] and SDH2 [YLL041C]

417. succinate dehydrogenase (ubiquinone-6) (No3)
   pmet_r_1021 [mitochondrion] + 1.6633e-06 prot_P21801 [cytoplasm] + 1.6633e-06 prot_P33421 [cytoplasm] + 1.6633e-06 prot_P47052 [cytoplasm] + 1.6633e-06 prot_Q06236 [cytoplasm] => fumarate [mitochondrion] + ubiquinol-6 [mitochondrion]
   Genes: SHH4 [YLR164W] and SDH9 [YJL045W] and SDH3 [YKL141W] and SDH2 [YLL041C]

418. 4-hydroxy-L-threonine synthase (No1)
   4-(phosphonooxy)-L-threonine + H2O + 7.9365e-05 prot_P16120 => 4-hydroxy-L-threonine + phosphate  (cytoplasm)
   Genes: THR4 [YCR053W]

419. acetyl-CoA C-acyltransferase (palmitoyl-CoA) (No1)
   3-oxooctadecanoyl-CoA [peroxisome] + CoA [peroxisome] + 1.8769e-05 prot_P27796 [cytoplasm] => acetyl-CoA [peroxisome] + palmitoyl-CoA [peroxisome]
   Genes: POT1 [YIL160C]

420. citrate synthase, peroxisomal (No1)
   acetyl-CoA [peroxisome] + H2O [peroxisome] + oxaloacetate [peroxisome] + 2.4802e-05 prot_P08679 [cytoplasm] => citrate [peroxisome] + CoA [peroxisome] + H+ [peroxisome]
   Genes: CIT2 [YCR005C]

421. malate synthase (No1)
   acetyl-CoA [peroxisome] + glyoxylate [peroxisome] + H2O [peroxisome] + 1.4468e-05 prot_P30952 [cytoplasm] => (S)-malate [peroxisome] + CoA [peroxisome] + H+ [peroxisome]
   Genes: MLS1 [YNL117W]

422. malate dehydrogenase, peroxisomal (No1)
   (S)-malate [peroxisome] + NAD [peroxisome] + 1.5432e-05 prot_P32419 [cytoplasm] => H+ [peroxisome] + NADH [peroxisome] + oxaloacetate [peroxisome]
   Genes: MDH3 [YDL078C]

423. aspartate transaminase (reversible) (No1)
   L-glutamate [peroxisome] + oxaloacetate [peroxisome] + 4.8393e-07 prot_P23542 [cytoplasm] => 2-oxoglutarate [peroxisome] + L-aspartate [peroxisome]
   Genes: AAT2 [YLR027C]

424. aspartate transaminase (No1)
   2-oxoglutarate [peroxisome] + L-aspartate [peroxisome] + 8.6266e-07 prot_P23542 [cytoplasm] => L-glutamate [peroxisome] + oxaloacetate [peroxisome]
   Genes: AAT2 [YLR027C]

425. tyrosine transaminase (No1)
   3-(4-hydroxyphenyl)pyruvate [peroxisome] + L-glutamate [peroxisome] + 4.1459e-07 prot_P23542 [cytoplasm] => 2-oxoglutarate [peroxisome] + L-tyrosine [peroxisome]
   Genes: AAT2 [YLR027C]

426. L-erythro-4-hydroxyglutamate:2-oxoglutarate aminotransferase (No1)
   2-oxoglutarate [peroxisome] + erythro-4-hydroxy-L-glutamic acid [peroxisome] + 8.6266e-07 prot_P23542 [cytoplasm] => 4-hydroxy-2-oxoglutarate [peroxisome] + L-glutamate [peroxisome]
   Genes: AAT2 [YLR027C]

427. malate dehydrogenase, peroxisomal (reversible) (No1)
   H+ [peroxisome] + NADH [peroxisome] + oxaloacetate [peroxisome] + 3.2413e-08 prot_P32419 [cytoplasm] => (S)-malate [peroxisome] + NAD [peroxisome]
   Genes: MDH3 [YDL078C]

428. acyl-CoA oxidase (hexadecanoyl-CoA) (No1)
   oxygen [peroxisome] + palmitoyl-CoA [peroxisome] + 3.5613e-06 prot_P13711 [cytoplasm] => hexadec-2-enoyl-CoA [peroxisome] + hydrogen peroxide [peroxisome]
   Genes: POX1 [YGL205W]

429. peroxisomal acyl-CoA thioesterase (No1)
   H2O [peroxisome] + palmitoyl-CoA [peroxisome] + 0.0075075 prot_P41903 [cytoplasm] => CoA [peroxisome] + H+ [peroxisome] + palmitate [peroxisome]
   Genes: TES1 [YJR019C]

430. acetyl-CoA C-acyltransferase (tetracosanoyl-CoA) (No1)
   3-oxohexacosanoyl-CoA [peroxisome] + CoA [peroxisome] + 1.8769e-05 prot_P27796 [cytoplasm] => acetyl-CoA [peroxisome] + tetracosanoyl-CoA [peroxisome]
   Genes: POT1 [YIL160C]

431. acyl-CoA oxidase (tetracosanoyl-CoA) (No1)
   oxygen [peroxisome] + tetracosanoyl-CoA [peroxisome] + 3.2337e-05 prot_P13711 [cytoplasm] => hydrogen peroxide [peroxisome] + trans-tetracos-2-enoyl-CoA [peroxisome]
   Genes: POX1 [YGL205W]

432. acetyl-CoA C-acyltransferase (myristoyl-CoA) (No1)
   3-oxopalmitoyl-CoA [peroxisome] + CoA [peroxisome] + 1.8769e-05 prot_P27796 [cytoplasm] => acetyl-CoA [peroxisome] + myristoyl-CoA [peroxisome]
   Genes: POT1 [YIL160C]

433. acyl-CoA oxidase (tetradecanoyl-CoA) (No1)
   myristoyl-CoA [peroxisome] + oxygen [peroxisome] + 3.2337e-05 prot_P13711 [cytoplasm] => hydrogen peroxide [peroxisome] + trans-tetradec-2-enoyl-CoA [peroxisome]
   Genes: POX1 [YGL205W]

434. peroxisomal acyl-CoA thioesterase (No1)
   H2O [peroxisome] + myristoyl-CoA [peroxisome] + 3.1214e-06 prot_P41903 [cytoplasm] => CoA [peroxisome] + H+ [peroxisome] + myristate [peroxisome]
   Genes: TES1 [YJR019C]

435. acetyl-CoA C-acyltransferase (lauroyl-CoA) (No1)
   3-oxotetradecanoyl-CoA [peroxisome] + CoA [peroxisome] + 1.8769e-05 prot_P27796 [cytoplasm] => acetyl-CoA [peroxisome] + lauroyl-CoA [peroxisome]
   Genes: POT1 [YIL160C]

436. acyl-CoA oxidase (dodecanoyl-CoA) (No1)
   lauroyl-CoA [peroxisome] + oxygen [peroxisome] + 3.2337e-05 prot_P13711 [cytoplasm] => hydrogen peroxide [peroxisome] + trans-dodec-2-enoyl-CoA [peroxisome]
   Genes: POX1 [YGL205W]

437. peroxisomal acyl-CoA thioesterase (No1)
   H2O [peroxisome] + lauroyl-CoA [peroxisome] + 2.7421e-05 prot_P41903 [cytoplasm] => CoA [peroxisome] + H+ [peroxisome] + laurate [peroxisome]
   Genes: TES1 [YJR019C]

438. acetyl-CoA C-acyltransferase (octanoyl-CoA) (No1)
   3-oxodecanoyl-CoA [peroxisome] + CoA [peroxisome] + 1.8769e-05 prot_P27796 [cytoplasm] => acetyl-CoA [peroxisome] + octanoyl-CoA [peroxisome]
   Genes: POT1 [YIL160C]

439. peroxisomal acyl-CoA thioesterase (No1)
   H2O [peroxisome] + octanoyl-CoA [peroxisome] + 3.1214e-06 prot_P41903 [cytoplasm] => CoA [peroxisome] + H+ [peroxisome] + octanoate [peroxisome]
   Genes: TES1 [YJR019C]

440. acyl-CoA oxidase (octanoyl-CoA) (No1)
   octanoyl-CoA [peroxisome] + oxygen [peroxisome] + 8.0051e-05 prot_P13711 [cytoplasm] => hydrogen peroxide [peroxisome] + trans-oct-2-enoyl-CoA [peroxisome]
   Genes: POX1 [YGL205W]

441. acetyl-CoA C-acyltransferase (decanoyl-CoA) (No1)
   3-oxolauroyl-CoA [peroxisome] + CoA [peroxisome] + 1.8769e-05 prot_P27796 [cytoplasm] => acetyl-CoA [peroxisome] + decanoyl-CoA [peroxisome]
   Genes: POT1 [YIL160C]

442. acyl-CoA oxidase (decanoyl-CoA) (No1)
   decanoyl-CoA [peroxisome] + oxygen [peroxisome] + 0.00018155 prot_P13711 [cytoplasm] => hydrogen peroxide [peroxisome] + trans-dec-2-enoyl-CoA [peroxisome]
   Genes: POX1 [YGL205W]

443. peroxisomal acyl-CoA thioesterase (No1)
   decanoyl-CoA [peroxisome] + H2O [peroxisome] + 3.1214e-06 prot_P41903 [cytoplasm] => CoA [peroxisome] + decanoate [peroxisome] + H+ [peroxisome]
   Genes: TES1 [YJR019C]

444. acetyl-CoA synthetase nuclear (No1)
   acetate [nucleus] + ATP [nucleus] + CoA [nucleus] + 4.4516e-06 prot_P52910 [cytoplasm] => acetyl-CoA [nucleus] + AMP [nucleus] + diphosphate [nucleus]
   Genes: ACS2 [YLR153C]

445. acyl-CoA oxidase (hexacosanoyl-CoA) (No1)
   hexacosanoyl-CoA [peroxisome] + oxygen [peroxisome] + 3.2337e-05 prot_P13711 [cytoplasm] => hydrogen peroxide [peroxisome] + trans-hexacos-2-enoyl-CoA [peroxisome]
   Genes: POX1 [YGL205W]

446. adenosine monophosphate deaminase (No1)
   AMP + H+ + H2O + 5.8492e-07 prot_P15274 => ammonium + IMP  (cytoplasm)
   Genes: AMD1 [YML035C]

447. adenylate kinase (arm)
   AMP + ATP => pmet_r_0148  (cytoplasm)
   Genes: FAP7 [YDL166C] or ADK1 [YDR226W]

448. adenylate kinase (No1)
   pmet_r_0148 + 5.5556e-06 prot_Q12055 => 2 ADP  (cytoplasm)
   Genes: FAP7 [YDL166C]

449. adenylate kinase (No2)
   pmet_r_0148 + 5.5556e-06 prot_P07170 => 2 ADP  (cytoplasm)
   Genes: ADK1 [YDR226W]

450. adenylate kinase (No1)
   AMP [mitochondrion] + ATP [mitochondrion] + 2.3742e-06 prot_P26364 [cytoplasm] => 2 ADP [mitochondrion]
   Genes: ADK2 [YER170W]

451. adenylate kinase (GTP) (No1)
   AMP [mitochondrion] + GTP [mitochondrion] + 2.3742e-06 prot_P26364 [cytoplasm] => ADP [mitochondrion] + GDP [mitochondrion]
   Genes: ADK2 [YER170W]

452. mitochondrial alcohol dehydrogenase (arm)
   acetaldehyde + H+ + NADH => pmet_r_0165  (mitochondrion)
   Genes: ADH4 [YGL256W] or ADH3 [YMR083W]

453. mitochondrial alcohol dehydrogenase (No1)
   pmet_r_0165 [mitochondrion] + 3.0864e-07 prot_P10127 [cytoplasm] => ethanol [mitochondrion] + NAD [mitochondrion]
   Genes: ADH4 [YGL256W]

454. mitochondrial alcohol dehydrogenase (No2)
   pmet_r_0165 [mitochondrion] + 9.8155e-07 prot_P07246 [cytoplasm] => ethanol [mitochondrion] + NAD [mitochondrion]
   Genes: ADH3 [YMR083W]

455. aldehyde dehydrogenase (2-methylbutanol, NAD) (arm)
   2-methylbutanal + H+ + NADH => pmet_r_0167  (mitochondrion)
   Genes: ADH4 [YGL256W] or ADH3 [YMR083W]

456. aldehyde dehydrogenase (2-methylbutanol, NAD) (No1)
   3.0864e-07 prot_P10127 [cytoplasm] + pmet_r_0167 [mitochondrion] => 2-methylbutanol [mitochondrion] + NAD [mitochondrion]
   Genes: ADH4 [YGL256W]

457. aldehyde dehydrogenase (2-methylbutanol, NAD) (No2)
   3.1281e-05 prot_P07246 [cytoplasm] + pmet_r_0167 [mitochondrion] => 2-methylbutanol [mitochondrion] + NAD [mitochondrion]
   Genes: ADH3 [YMR083W]

458. aldehyde dehydrogenase (2-phenylethanol, NAD) (arm)
   H+ + NADH + phenylacetaldehyde => pmet_r_0169  (cytoplasm)
   Genes: ADH5 [YBR145W] or SFA1 [YDL168W] or ADH1 [YOL086C]

459. aldehyde dehydrogenase (2-phenylethanol, NAD) (No1)
   3.1281e-05 prot_P38113 + pmet_r_0169 => 2-phenylethanol + NAD  (cytoplasm)
   Genes: ADH5 [YBR145W]

460. aldehyde dehydrogenase (2-phenylethanol, NAD) (No2)
   8.0515e-06 prot_P32771 + pmet_r_0169 => 2-phenylethanol + NAD  (cytoplasm)
   Genes: SFA1 [YDL168W]

461. aldehyde dehydrogenase (2-phenylethanol, NAD) (No3)
   3.0864e-07 prot_P00330 + pmet_r_0169 => 2-phenylethanol + NAD  (cytoplasm)
   Genes: ADH1 [YOL086C]

462. aldehyde dehydrogenase (2-phenylethanol, NAD) (arm)
   H+ + NADH + phenylacetaldehyde => pmet_r_0170  (mitochondrion)
   Genes: ADH4 [YGL256W] or ADH3 [YMR083W]

463. aldehyde dehydrogenase (2-phenylethanol, NAD) (No1)
   3.0864e-07 prot_P10127 [cytoplasm] + pmet_r_0170 [mitochondrion] => 2-phenylethanol [mitochondrion] + NAD [mitochondrion]
   Genes: ADH4 [YGL256W]

464. aldehyde dehydrogenase (2-phenylethanol, NAD) (No2)
   3.1281e-05 prot_P07246 [cytoplasm] + pmet_r_0170 [mitochondrion] => 2-phenylethanol [mitochondrion] + NAD [mitochondrion]
   Genes: ADH3 [YMR083W]

465. aldehyde dehydrogenase (2-phenylethanol, NADP) (arm)
   H+ + NADPH + phenylacetaldehyde => pmet_r_0171  (cytoplasm)
   Genes: ADH7 [YCR105W] or ADH6 [YMR318C]

466. aldehyde dehydrogenase (2-phenylethanol, NADP) (No1)
   4.2735e-05 prot_P25377 + pmet_r_0171 => 2-phenylethanol + NADP(+)  (cytoplasm)
   Genes: ADH7 [YCR105W]

467. aldehyde dehydrogenase (2-phenylethanol, NADP) (No2)
   3.0864e-07 prot_Q04894 + pmet_r_0171 => 2-phenylethanol + NADP(+)  (cytoplasm)
   Genes: ADH6 [YMR318C]

468. aldehyde dehydrogenase (3-aminopropanal, NAD) (arm)
   3-aminopropanal + H2O + NAD => pmet_r_0172  (cytoplasm)
   Genes: HFD1 [YMR110C] or ALD3 [YMR169C] or ALD2 [YMR170C]

469. aldehyde dehydrogenase (3-aminopropanal, NAD) (No1)
   pmet_r_0172 + 4.1152e-06 prot_Q04458 => beta-alanine + 2 H+ + NADH  (cytoplasm)
   Genes: HFD1 [YMR110C]

470. aldehyde dehydrogenase (3-aminopropanal, NAD) (No2)
   pmet_r_0172 + 4.1152e-06 prot_P54114 => beta-alanine + 2 H+ + NADH  (cytoplasm)
   Genes: ALD3 [YMR169C]

471. aldehyde dehydrogenase (3-aminopropanal, NAD) (No3)
   pmet_r_0172 + 8.7627e-06 prot_P47771 => beta-alanine + 2 H+ + NADH  (cytoplasm)
   Genes: ALD2 [YMR170C]

472. aldehyde dehydrogenase (acetylaldehyde, NAD) (No1)
   acetaldehyde [mitochondrion] + H2O [mitochondrion] + NAD [mitochondrion] + 7.7375e-06 prot_P46367 [cytoplasm] => acetate [mitochondrion] + 2 H+ [mitochondrion] + NADH [mitochondrion]
   Genes: ALD4 [YOR374W]

473. aldehyde dehydrogenase (indole-3-acetaldehyde, NAD) (No1)
   H2O [mitochondrion] + indol-3-ylacetaldehyde [mitochondrion] + NAD [mitochondrion] + 3.9085e-06 prot_P46367 [cytoplasm] => 2 H+ [mitochondrion] + indole-3-acetate [mitochondrion] + NADH [mitochondrion]
   Genes: ALD4 [YOR374W]

474. aldehyde dehydrogenase (isoamyl alcohol, NAD) (arm)
   3-methylbutanal + H+ + NADH => pmet_r_0180  (mitochondrion)
   Genes: ADH4 [YGL256W] or ADH3 [YMR083W]

475. aldehyde dehydrogenase (isoamyl alcohol, NAD) (No1)
   3.0864e-07 prot_P10127 [cytoplasm] + pmet_r_0180 [mitochondrion] => isoamylol [mitochondrion] + NAD [mitochondrion]
   Genes: ADH4 [YGL256W]

476. aldehyde dehydrogenase (isoamyl alcohol, NAD) (No2)
   3.1281e-05 prot_P07246 [cytoplasm] + pmet_r_0180 [mitochondrion] => isoamylol [mitochondrion] + NAD [mitochondrion]
   Genes: ADH3 [YMR083W]

477. aldehyde dehydrogenase (isobutyl alcohol, NAD) (arm)
   H+ + isobutyraldehyde + NADH => pmet_r_0183  (mitochondrion)
   Genes: ADH4 [YGL256W] or ADH3 [YMR083W]

478. aldehyde dehydrogenase (isobutyl alcohol, NAD) (No1)
   3.0864e-07 prot_P10127 [cytoplasm] + pmet_r_0183 [mitochondrion] => isobutanol [mitochondrion] + NAD [mitochondrion]
   Genes: ADH4 [YGL256W]

479. aldehyde dehydrogenase (isobutyl alcohol, NAD) (No2)
   3.1281e-05 prot_P07246 [cytoplasm] + pmet_r_0183 [mitochondrion] => isobutanol [mitochondrion] + NAD [mitochondrion]
   Genes: ADH3 [YMR083W]

480. aldehyde dehydrogenase (phenylacetaldehyde, NAD) (arm)
   H2O + NAD + phenylacetaldehyde => pmet_r_0185  (cytoplasm)
   Genes: ALD3 [YMR169C] or ALD2 [YMR170C]

481. aldehyde dehydrogenase (phenylacetaldehyde, NAD) (No1)
   5.5556e-06 prot_P54114 + pmet_r_0185 => 2 H+ + NADH + phenylacetic acid  (cytoplasm)
   Genes: ALD3 [YMR169C]

482. aldehyde dehydrogenase (phenylacetaldehyde, NAD) (No2)
   8.7627e-06 prot_P47771 + pmet_r_0185 => 2 H+ + NADH + phenylacetic acid  (cytoplasm)
   Genes: ALD2 [YMR170C]

483. aldehyde dehydrogenase (tryptophol, NAD) (arm)
   H+ + indol-3-ylacetaldehyde + NADH => pmet_r_0187  (mitochondrion)
   Genes: ADH4 [YGL256W] or ADH3 [YMR083W]

484. aldehyde dehydrogenase (tryptophol, NAD) (No1)
   3.0864e-07 prot_P10127 [cytoplasm] + pmet_r_0187 [mitochondrion] => NAD [mitochondrion] + tryptophol [mitochondrion]
   Genes: ADH4 [YGL256W]

485. aldehyde dehydrogenase (tryptophol, NAD) (No2)
   3.1281e-05 prot_P07246 [cytoplasm] + pmet_r_0187 [mitochondrion] => NAD [mitochondrion] + tryptophol [mitochondrion]
   Genes: ADH3 [YMR083W]

486. Aminobutyraldehyde dehydrogenase (No1)
   4-aminobutanal [mitochondrion] + H2O [mitochondrion] + NAD [mitochondrion] + 3.9085e-06 prot_P46367 [cytoplasm] => gamma-aminobutyrate [mitochondrion] + 2 H+ [mitochondrion] + NADH [mitochondrion]
   Genes: ALD4 [YOR374W]

487. C-5 sterol desaturase (No1)
   episterol + H+ + NADPH + oxygen + 0.018519 prot_P32353 => ergosta-5,7,24(28)-trien-3beta-ol + 2 H2O + NADP(+)  (cytoplasm)
   Genes: ERG3 [YLR056W]

488. catalase (No1)
   2 hydrogen peroxide + 3.268e-10 prot_P06115 => 2 H2O + oxygen  (cytoplasm)
   Genes: CTT1 [YGR088W]

489. catalase (No1)
   2 hydrogen peroxide [peroxisome] + 3.268e-10 prot_P15202 [cytoplasm] => 2 H2O [peroxisome] + oxygen [peroxisome]
   Genes: CTA1 [YDR256C]

490. cysteine synthase (No1)
   hydrogen sulfide + O-acetyl-L-serine + 1.1973e-06 prot_P06106 => acetate + H+ + L-cysteine  (cytoplasm)
   Genes: MET17 [YLR303W]

491. cystathionine gamma-synthase (No1)
   L-cysteine + O-acetyl-L-homoserine + 2.2957e-06 prot_P47164 => acetate + H+ + L-cystathionine  (cytoplasm)
   Genes: STR2 [YJR130C]

492. cystathionine b-lyase (arm)
   H2O + L-cystathionine => pmet_r_0308  (cytoplasm)
   Genes: IRC7 [YFR055W] or STR3 [YGL184C]

493. cystathionine b-lyase (No1)
   pmet_r_0308 + 0.00030525 prot_P43623 => ammonium + L-homocysteine + pyruvate  (cytoplasm)
   Genes: IRC7 [YFR055W]

494. 5-methyltetrahydropteroyltriglutamate-homocysteine S-methyltransferase (No1)
   5-methyltetrahydropteroyltri-L-glutamic acid + L-homocysteine + 0.00084175 prot_P05694 => L-methionine + tetrahydropteroyltri-L-glutamic acid  (cytoplasm)
   Genes: MET6 [YER091C]

495. methionine adenosyltransferase (arm)
   ATP + H2O + L-methionine => pmet_r_0726  (cytoplasm)
   Genes: SAM2 [YDR502C] or SAM1 [YLR180W]

496. methionine adenosyltransferase (No1)
   pmet_r_0726 + 3.1458 prot_P19358 => diphosphate + phosphate + S-adenosyl-L-methionine  (cytoplasm)
   Genes: SAM2 [YDR502C]

497. homocysteine S-methyltransferase (arm)
   L-homocysteine + S-adenosyl-L-methionine => pmet_r_0544  (cytoplasm)
   Genes: MHT1 [YLL062C] or SAM4 [YPL273W]

498. homocysteine S-methyltransferase (No1)
   pmet_r_0544 + 0.00073099 prot_Q12525 => H+ + L-methionine + S-adenosyl-L-homocysteine  (cytoplasm)
   Genes: MHT1 [YLL062C]

499. homocysteine S-methyltransferase (No2)
   pmet_r_0544 + 0.00073099 prot_Q08985 => H+ + L-methionine + S-adenosyl-L-homocysteine  (cytoplasm)
   Genes: SAM4 [YPL273W]

500. S-adenosyl-methionine delta-24-sterol-c-methyltransferase (No1)
   S-adenosyl-L-methionine + zymosterol + 0.025253 prot_P25087 => fecosterol + H+ + S-adenosyl-L-homocysteine  (cytoplasm)
   Genes: ERG6 [YML008C]

501. uroporphyrinogen methyltransferase (No1)
   2 S-adenosyl-L-methionine + uroporphyrinogen III + 7.3099e-06 prot_P36150 => H+ + precorrin-2 + 2 S-adenosyl-L-homocysteine  (cytoplasm)
   Genes: MET1 [YKR069W]

502. sirohydrochlorin dehydrogenase (No1)
   NAD + precorrin-2 + 1.2022e-05 prot_P15807 => H+ + NADH + sirohydrochlorin  (cytoplasm)
   Genes: MET8 [YBR213W]

503. sirohydrochlorin ferrochetalase (No1)
   iron(2+) + sirohydrochlorin + 1.2022e-05 prot_P15807 => 3 H+ + siroheme  (cytoplasm)
   Genes: MET8 [YBR213W]

504. methionine adenosyltransferase (No2)
   pmet_r_0726 + 0.000476463 prot_P10659 => diphosphate + phosphate + S-adenosyl-L-methionine  (cytoplasm)
   Genes: SAM1 [YLR180W]

505. methionine synthase (No1)
   5-methyltetrahydrofolate + L-homocysteine + 0.00084175 prot_P05694 => H+ + L-methionine + THF  (cytoplasm)
   Genes: MET6 [YER091C]

506. cystathionine b-lyase (No2)
   pmet_r_0308 + 0.00030525 prot_P53101 => ammonium + L-homocysteine + pyruvate  (cytoplasm)
   Genes: STR3 [YGL184C]

507. formaldehyde dehydrogenase (No1)
   formaldehyde + glutathione + NAD + 0.00021701 prot_P32771 => H+ + NADH + S-formylglutathione  (cytoplasm)
   Genes: SFA1 [YDL168W]

508. glucan 1,4-alpha-glucosidase (No1)
   glycogen + H2O + 2.17354e-07 prot_Q06625 => D-glucose  (cytoplasm)
   Genes: GDB1 [YPR184W]

509. hexokinase (D-glucose:ATP) (arm)
   ATP + D-glucose => pmet_r_0534  (cytoplasm)
   Genes: NGK1 [YLR446W] or GLK1 [YCL040W] or HXK1 [YFR053C] or HXK2 [YGL253W]

510. hexokinase (D-glucose:ATP) (No1)
   0.00016633 prot_Q06204 + pmet_r_0534 => ADP + D-glucose 6-phosphate + H+  (cytoplasm)
   Genes: NGK1 [YLR446W]

511. hexokinase (D-glucose:ATP) (No2)
   pmet_r_0534 + 1.0138e-06 prot_P17709 => ADP + D-glucose 6-phosphate + H+  (cytoplasm)
   Genes: GLK1 [YCL040W]

512. hexokinase (D-glucose:ATP) (No3)
   1.0138e-06 prot_P04806 + pmet_r_0534 => ADP + D-glucose 6-phosphate + H+  (cytoplasm)
   Genes: HXK1 [YFR053C]

513. hexokinase (D-glucose:ATP) (No4)
   2.1924e-06 prot_P04807 + pmet_r_0534 => ADP + D-glucose 6-phosphate + H+  (cytoplasm)
   Genes: HXK2 [YGL253W]

514. glutamate-5-semialdehyde dehydrogenase (No1)
   H+ + L-gamma-glutamyl phosphate + NADPH + 3.1271e-06 prot_P54885 => L-glutamic 5-semialdehyde + NADP(+) + phosphate  (cytoplasm)
   Genes: PRO2 [YOR323C]

515. glycogen phosphorylase (No1)
   glycogen + phosphate + 5.5006e-06 prot_P06738 => D-glucose 1-phosphate  (cytoplasm)
   Genes: GPH1 [YPR160W]

516. GTP cyclohydrolase II (No1)
   GTP + 3 H2O + 6.43e-07 prot_P38066 => 2,5-diamino-4-hydroxy-6-(5-phosphoribosylamino)pyrimidine + diphosphate + formate + 2 H+  (cytoplasm)
   Genes: RIB1 [YBL033C]

517. hexokinase (D-fructose:ATP) (arm)
   ATP + D-fructose => pmet_r_0533  (cytoplasm)
   Genes: NGK1 [YLR446W] or HXK1 [YFR053C] or HXK2 [YGL253W]

518. hexokinase (D-fructose:ATP) (No1)
   pmet_r_0533 + 4.4587e-06 prot_Q06204 => ADP + D-fructose 6-phosphate + H+  (cytoplasm)
   Genes: NGK1 [YLR446W]

519. hexokinase (D-fructose:ATP) (No2)
   pmet_r_0533 + 1.0138e-06 prot_P04806 => ADP + D-fructose 6-phosphate + H+  (cytoplasm)
   Genes: HXK1 [YFR053C]

520. hexokinase (D-fructose:ATP) (No3)
   pmet_r_0533 + 2.1924e-06 prot_P04807 => ADP + D-fructose 6-phosphate + H+  (cytoplasm)
   Genes: HXK2 [YGL253W]

521. hexokinase (D-mannose:ATP) (arm)
   ATP + D-mannose => pmet_r_0535  (cytoplasm)
   Genes: NGK1 [YLR446W] or HXK1 [YFR053C] or HXK2 [YGL253W]

522. hexokinase (D-mannose:ATP) (No1)
   4.4587e-06 prot_Q06204 + pmet_r_0535 => ADP + D-mannose 6-phosphate + H+  (cytoplasm)
   Genes: NGK1 [YLR446W]

523. hexokinase (D-mannose:ATP) (No2)
   1.0138e-06 prot_P04806 + pmet_r_0535 => ADP + D-mannose 6-phosphate + H+  (cytoplasm)
   Genes: HXK1 [YFR053C]

524. hexokinase (D-mannose:ATP) (No3)
   2.1924e-06 prot_P04807 + pmet_r_0535 => ADP + D-mannose 6-phosphate + H+  (cytoplasm)
   Genes: HXK2 [YGL253W]

525. isocitrate dehydrogenase (NADP+), peroxisomal (No1)
   isocitrate [peroxisome] + NADP(+) [peroxisome] + 4.7646e-06 prot_P53982 [cytoplasm] => 2-oxoglutarate [peroxisome] + CO2 [peroxisome] + NADPH [peroxisome]
   Genes: IDP3 [YNL009W]

526. L-allo-threonine aldolase (No1)
   L-allothreonine + 6.4599e-06 prot_P37303 => acetaldehyde + L-glycine  (cytoplasm)
   Genes: GLY1 [YEL046C]

527. L-hydroxyproline reductase (NADP) (No1)
   1-pyrroline-3-hydroxy-5-carboxylic acid + 2 H+ + NADPH + 4.0026e-07 prot_P32263 => L-proline + NADP(+)  (cytoplasm)
   Genes: PRO3 [YER023W]

528. L-threonine deaminase (No1)
   L-threonine [mitochondrion] + 9.6787e-07 prot_P00927 [cytoplasm] => 2-oxobutanoate [mitochondrion] + ammonium [mitochondrion]
   Genes: ILV1 [YER086W]

529. 2-aceto-2-hydroxybutanoate synthase (arm)
   2-oxobutanoate + H+ + pyruvate => pmet_r_0016  (mitochondrion)
   Genes: (ILV6 [YCL009C] and ILV2 [YMR108W]) or ILV2 [YMR108W]

530. 2-aceto-2-hydroxybutanoate synthase (No1)
   pmet_r_0016 [mitochondrion] + 1.7253e-05 prot_P07342 [cytoplasm] + 1.7253e-05 prot_P25605 [cytoplasm] => (S)-2-acetyl-2-hydroxybutanoate [mitochondrion] + CO2 [mitochondrion]
   Genes: ILV6 [YCL009C] and ILV2 [YMR108W]